One subsystem of KBase model GCF_000012685.1, a genome-scale metabolic model of Myxococcus xanthus DK 1622: 10 reactions and 16 genes.
The model file names no subsystems; reactions are grouped by the subsystem or pathway that their identifiers have in BiGG, VMH, KEGG or MetaCyc, so a group may be only a fragment of its pathway.

reaction | equation | compartment | EC | gene rule | PMID
UDP-N-acetylmuramate:NADP+ oxidoreductase | NADP + UDP-MurNAc <-> NADPH + H+ + UDP-N-acetylglucosamine enolpyruvate | cytosol | 1.1.1.158, 1.3.1.98 | murB | -
Phosphoenolpyruvate:UDP-N-acetyl-D-glucosamine 1-carboxyvinyl-transferase | UDP-N-acetylglucosamine + Phosphoenolpyruvate <-> Phosphate + UDP-N-acetylglucosamine enolpyruvate | cytosol | 2.5.1.7 | murA | -
chitobiose N-acetylglucosaminohydrolase | H2O + Chitobiose -> 2 N-Acetyl-D-glucosamine | cytosol | 3.2.1.52 | MXAN_RS22260 and nagZ | -
Acetyl-CoA:D-glucosamine-1-phosphate N-acetyltransferase | Acetyl-CoA + D-Glucosamine1-phosphate -> CoA + H+ + N-Acetyl-D-glucosamine1-phosphate | cytosol | 2.3.1.157 | glmU | -
UTP:N-acetyl-alpha-D-glucosamine-1-phosphate uridylyltransferase | UTP + N-Acetyl-D-glucosamine1-phosphate <-> PPi + UDP-N-acetylglucosamine | cytosol | 2.7.7.23 | glmU | -
UDP-N-acetyl-D-glucosamine 2-epimerase | H2O + UDP-N-acetylglucosamine -> UDP + N-Acetyl-D-mannosamine | cytosol | 3.2.1.183, 5.1.3.14 | wecB | -
UDP-N-acetyl-D-glucosamine 4-epimerase | UDP-N-acetylglucosamine <-> UDP-N-acetyl-D-galactosamine | cytosol | 5.1.3.2, 5.1.3.7 | MXAN_RS07435 and MXAN_RS07960 and MXAN_RS19580 and MXAN_RS09445 and MXAN_RS07955 and MXAN_RS07755 and MXAN_RS16995 | -
UDP-N-acetyl-D-glucosamine 2-epimerase | UDP-N-acetylglucosamine <-> UDP-N-acetyl-D-mannosamine | cytosol | 5.1.3.14 | wecB | -
D-Glucosamine 1-phosphate 1,6-phosphomutase | D-Glucosamine1-phosphate <-> D-Glucosamine phosphate | cytosol | 5.4.2.10 | MXAN_RS31490 and glmM | -
D-glucosamine-6-phosphate aminohydrolase (ketol isomerizing) | H2O + D-Glucosamine phosphate -> NH3 + D-fructose-6-phosphate | cytosol | 3.5.99.6 | MXAN_RS30860 | -

Genes: wecB, MXAN_RS07435, MXAN_RS07960, MXAN_RS19580, MXAN_RS09445, MXAN_RS07955, MXAN_RS07755, MXAN_RS16995, MXAN_RS30860, murB, murA, MXAN_RS22260, nagZ, glmU, MXAN_RS31490, glmM

Subsystem: Amino sugar and nucleotide sugar metabolism